iCTH728 (maranasgroup/iCTH669): Aminosugar metabolism
Organism: an organism or community that the file does not name
4 reactions and 8 genes.
The model file names no subsystems; reactions are grouped by the subsystem or pathway that their identifiers have in BiGG, VMH, KEGG or MetaCyc, so a group may be only a fragment of its pathway.

reaction | equation | compartment | EC | gene rule | PMID
UAG2EMA: UDP-N-acetyl-D-glucosamine 2-epimerase (Hydrolysis) | H2O_c + UDP N acetylglucosamine c => N Acetyl D mannosamine c + UDP_c | cytosol | 5.1.3.14, 3.2.1.183 | CLO1313_RS00970_CDS_1 or CLO1313_RS01165_CDS_1 | -
UAG4Ei: UDP-N-acetylglucosamine 4-epimerase | UDP N acetylglucosamine c => UDP N acetyl D galactosamine c | cytosol | 5.1.3.2, 5.1.3.7 | CLO1313_RS14705_CDS_1 or CLO1313_RS01190_CDS_1 or CLO1313_RS10370_CDS_1 | -
ACNMCT: CTP:N-acylneuraminate cytidylyltransferase | Neu5Ac_c + CTP_c => CMP N acetylneuraminate c + H plus c + PPi_c | cytosol | 2.7.7.43 | CLO1313_RS01160_CDS_1 | -
ACNAM9PL: N-Acetylneuraminate 9-phosphate pyruvate-lyase (pyruvate-phosphorylating) | N Acetylmannosamine 6 phosphate c + H2O_c + H plus c + Phosphoenolpyruvate_c => N Acetylneuraminate 9 phosphate c + Phosphate_c | cytosol | 2.5.1.56, 2.5.1.57 | CLO1313_RS14750_CDS_1 or CLO1313_RS01170_CDS_1 | -